Pathway: Metabolic pathways - Vidua chalybeata (village indigobird) (part 5 of 8)
KEGG pathway vcha01100
Organism: Vidua chalybeata (village indigobird) (Eukaryotes > Animals > Birds > Passeriformes)
Projected from a reference pathway through KEGG orthologs, so not all of it need apply to this organism.
Only part of this genome's gene assignments is listed here.

[Further reactions]
  Retinol <=> Retinal. Retinol + NAD+ <=> Retinal + NADH + H+ (R02124, EC 1.1.1.1, 1.1.1.105). Catalysed by S-(hydroxymethyl)glutathione dehydrogenase / alcohol dehydrogenase: 128787302; dehydrogenase/reductase SDR family member 7C: DHRS7C (128797648).
  Retinal <=> beta-Carotene. beta-Carotene + Oxygen <=> 2 Retinal (R00032, EC 1.13.11.63). Catalysed by beta-carotene 15,15'-dioxygenase: BCO1 (128793799).
  Retinal <=> Retinoate. Retinal + NAD+ + H2O <=> Retinoate + NADH + H+ (R02123, EC 1.2.1.36). Catalysed by retinal dehydrogenase: ALDH1A1 (128782215), ALDH1A3 (128794814), ALDH1A2 (128794935).
  Retinoate <=> all-trans-4-Hydroxyretinoic acid. Retinoate + [Reduced NADPH---hemoprotein reductase] + Oxygen <=> all-trans-4-Hydroxyretinoic acid + [Oxidized NADPH---hemoprotein reductase] + H2O (R08392, EC 1.14.14.1, 1.14.14.-). Catalysed by cytochrome P450 family 2 subfamily C: 128797539; cytochrome P450 family 2 subfamily W1: 128796191; cytochrome P450 family 26 subfamily A: 128791550; cytochrome P450 family 26 subfamily B: 128787063; cytochrome P450 family 26 subfamily C: 128791416.
  Retinal <=> Retinoate. Retinal + Oxygen + H2O <=> Retinoate + Hydrogen peroxide (R02125, EC 1.2.3.1). Catalysed by aldehyde oxidase: AOX1 (128790780).
  Links Retinyl ester and 11-cis-Retinol. Retinyl ester + H2O <=> 11-cis-Retinol + Fatty acid (R08388, EC 3.1.1.64). Catalysed by retinoid isomerohydrolase / lutein isomerase: RPE65 (128792319).
  Retinol <=> Retinal. Retinol + NADP+ <=> Retinal + NADPH + H+ (R08379, EC 1.1.1.-). Catalysed by retinol dehydrogenase 10: RDH10 (128785479).
  CoA <=> Acyl-carrier protein. CoA + Apo-[acyl-carrier protein] <=> Adenosine 3',5'-bisphosphate + Acyl-carrier protein (R01625, EC 2.7.8.-). Catalysed by 4'-phosphopantetheinyl transferase: AASDHPPT (128783712).
  Pantetheine 4'-phosphate <=> Dephospho-CoA. Dephospho-CoA + H2O <=> Pantetheine 4'-phosphate + AMP (R03036, EC 3.6.1.9). Catalysed by ectonucleotide pyrophosphatase/phosphodiesterase family member 1/3: ENPP1 (128785448), ENPP3 (128785449).
  Acetyl-CoA <=> Malonyl-CoA. Malonyl-CoA <=> Acetyl-CoA + CO2 (R00233, EC 4.1.1.9). Catalysed by malonyl-CoA decarboxylase: MLYCD (128793695).
  Malonyl-CoA <=> Very-long-chain 3-oxoacyl-CoA. Very-long-chain acyl-CoA + Malonyl-CoA <=> Very-long-chain 3-oxoacyl-CoA + CO2 + CoA (R10825, EC 2.3.1.199). Catalysed by elongation of very long chain fatty acids protein 5: ELOVL5 (128785667); elongation of very long chain fatty acids protein 4: ELOVL4 (128786111), 128788857; elongation of very long chain fatty acids protein 7: ELOVL7 (128781781).
  Acetoacetyl-CoA <=> Acetoacetate. Succinyl-CoA + Acetoacetate <=> Succinate + Acetoacetyl-CoA (R00410, EC 2.8.3.5). Catalysed by 3-oxoacid CoA-transferase: OXCT1 (128781705).
  Acetoacetyl-CoA <=> Acetoacetate. ATP + Acetoacetate + CoA <=> AMP + Diphosphate + Acetoacetyl-CoA (R01357, EC 6.2.1.16). Catalysed by acetoacetyl-CoA synthetase: AACS (128797263).
  Cholesterol <=> Cholesterol sulfate. Cholesterol + Sulfate <=> Cholesterol sulfate + H2O (R08941, EC 3.1.6.2). Catalysed by steryl-sulfatase: STS (128784179).
  3alpha,7alpha-Dihydroxy-5beta-cholestane <=> 3alpha,7alpha,12alpha-Trihydroxy-5beta-cholestane. 3alpha,7alpha-Dihydroxy-5beta-cholestane + [Reduced NADPH---hemoprotein reductase] + Oxygen <=> 3alpha,7alpha,12alpha-Trihydroxy-5beta-cholestane + [Oxidized NADPH---hemoprotein reductase] + H2O (R07204, EC 1.14.14.139). Catalysed by sterol 12-alpha-hydroxylase: 128797005.
  Episterol <=> 5,7,24(28)-Ergostatrienol. Episterol + 2 Ferrocytochrome b5 + Oxygen + 2 H+ <=> 5,7,24(28)-Ergostatrienol + 2 Ferricytochrome b5 + 2 H2O (R07505). Catalysed by Delta7-sterol 5-desaturase: SC5D.
  24-Methylenecholesterol <=> 24-epi-Campesterol. 24-Methylenecholesterol + NADPH + H+ <=> 24-epi-Campesterol + NADP+ (R11096, EC 1.3.1.-). Catalysed by Delta24-sterol reductase: DHCR24.
  Carnosine <=> beta-Alanyl-N(pi)-methyl-L-histidine. S-Adenosyl-L-methionine + Carnosine <=> S-Adenosyl-L-homocysteine + beta-Alanyl-N(pi)-methyl-L-histidine (R02144, EC 2.1.1.22). Catalysed by carnosine N-methyltransferase: CARNMT1 (128782023).
  beta-Alanine <=> Carnosine. Carnosine + H2O <=> beta-Alanine + L-Histidine (R01166, EC 3.4.13.18, 3.4.13.20). Catalysed by beta-Ala-His dipeptidase: CNDP1 (128789363); cytosolic nonspecific dipeptidase: CNDP2 (128788782).
  beta-Alanine + N(pi)-Methyl-L-histidine <=> beta-Alanyl-N(pi)-methyl-L-histidine. beta-Alanyl-N(pi)-methyl-L-histidine + H2O <=> beta-Alanine + N(pi)-Methyl-L-histidine (R03288, EC 3.4.13.20). Catalysed by beta-Ala-His dipeptidase: CNDP1.
  Propanoyl-CoA <=> (S)-Methylmalonyl-CoA. (S)-Methylmalonyl-CoA <=> Propanoyl-CoA + CO2 (R00923, EC 4.1.1.-). Catalysed by ethylmalonyl-CoA/methylmalonyl-CoA decarboxylase: ECHDC1 (128785182).
  Propanoyl-CoA <=> 2-Methylacetoacetyl-CoA. Propanoyl-CoA + Acetyl-CoA <=> CoA + 2-Methylacetoacetyl-CoA (R00927, EC 2.3.1.16). Catalysed by acetyl-CoA acyltransferase 2: ACAA2; acetyl-CoA acyltransferase: HADHB; acetyl-CoA acyltransferase 1: ACAA1.
  Propanoyl-CoA <=> Enzyme N6-(S-propyldihydrolipoyl)lysine. Propanoyl-CoA + Enzyme N6-(dihydrolipoyl)lysine <=> CoA + Enzyme N6-(S-propyldihydrolipoyl)lysine (R10998, EC 2.3.1.168). Catalysed by 2-oxoisovalerate dehydrogenase E2 component (dihydrolipoyl transacylase): DBT.
  L-Glutamate <=> L-Glutamine. L-Glutamine + H2O <=> L-Glutamate + Ammonia (R00256, EC 3.5.1.2, 6.3.5.5). Catalysed by glutaminase: GLS (128790844); carbamoyl-phosphate synthase / aspartate carbamoyltransferase / dihydroorotase: CAD.
  2-Oxoglutaramate <=> 2-Oxoglutarate. 2-Oxoglutaramate + H2O <=> 2-Oxoglutarate + Ammonia (R00269, EC 3.5.1.3). Catalysed by omega-amidase: NIT2 (128783529).
  2-Oxoglutarate <=> L-Glutamate. L-Glutamate + NAD+ + H2O <=> 2-Oxoglutarate + Ammonia + NADH + H+ (R00243, EC 1.4.1.3). Catalysed by glutamate dehydrogenase (NAD(P)+): GLUD1.
  Glycine + 2-Oxoglutarate <=> Glyoxylate + L-Glutamate. Glycine + H2O + Oxygen <=> Glyoxylate + Ammonia + Hydrogen peroxide (R00366, EC 1.4.3.3). Catalysed by D-amino-acid oxidase: DAO (128796973).
  Glyoxylate <=> Glycolate. Glycolate + NADP+ <=> Glyoxylate + NADPH + H+ (R00465, EC 1.1.1.79). Catalysed by glyoxylate/hydroxypyruvate reductase: GRHPR.
  (4R)-4-Hydroxy-2-oxoglutarate <=> L-erythro-4-Hydroxyglutamate. L-erythro-4-Hydroxyglutamate + 2-Oxoglutarate <=> (4R)-4-Hydroxy-2-oxoglutarate + L-Glutamate (R05052, EC 2.6.1.1). Catalysed by aspartate aminotransferase, mitochondrial: GOT2.
  L-Serine + Glyoxylate <=> Glycine + Hydroxypyruvate. L-Serine + Pyruvate <=> Hydroxypyruvate + L-Alanine (R00585, EC 2.6.1.51). Catalysed by alanine-glyoxylate transaminase / serine-glyoxylate transaminase / serine-pyruvate transaminase: AGXT.
  Pyridoxine <=> Pyridoxine phosphate. ATP + Pyridoxine <=> ADP + Pyridoxine phosphate (R01909, EC 2.7.1.35). Catalysed by pyridoxine kinase: PDXK (128784403).
  Pyridoxine <=> Pyridoxine phosphate. Pyridoxine + Orthophosphate <=> Pyridoxine phosphate + H2O (R01911, EC 3.1.3.74). Catalysed by pyridoxal phosphatase: PDXP (128788893); pyridoxal phosphate phosphatase PHOSPHO2: PHOSPHO2 (128790620).
  Hydroxypyruvate <=> 2-Hydroxy-3-oxopropanoate (R01394, EC 5.3.1.22). Catalysed by hydroxypyruvate isomerase: HYI (128792494).
  Glycine <=> L-2-Amino-3-oxobutanoic acid. Acetyl-CoA + Glycine <=> CoA + L-2-Amino-3-oxobutanoic acid (R00371, EC 2.3.1.29). Catalysed by glycine C-acetyltransferase: GCAT (128788524).
  L-Threonine <=> L-2-Amino-3-oxobutanoic acid. L-Threonine + NAD+ <=> L-2-Amino-3-oxobutanoic acid + NADH + H+ (R01465, EC 1.1.1.103). Catalysed by threonine 3-dehydrogenase: 128785037.
  L-Aspartate <=> N-Acetyl-L-aspartate. Acetyl-CoA + L-Aspartate <=> CoA + N-Acetyl-L-aspartate (R00487, EC 2.3.1.17). Catalysed by aspartate N-acetyltransferase: ASPNAT (128787455).
  D-Aspartate <=> Oxaloacetate. D-Aspartate + H2O + Oxygen <=> Oxaloacetate + Ammonia + Hydrogen peroxide (R00359, EC 1.4.3.1). Catalysed by D-aspartate oxidase: DDO (128786397).
  Acetate <=> Acetyl-CoA. Acetyl-CoA + H2O <=> CoA + Acetate (R00227, EC 3.1.2.1). Catalysed by acetyl-CoA hydrolase: ACOT12 (128802399).
  Acetate <=> Acetyl adenylate. ATP + Acetate <=> Diphosphate + Acetyl adenylate (R00316, EC 6.2.1.1). Catalysed by acetyl-CoA synthetase: ACSS1, ACSS2.
  Acetyl adenylate <=> Acetyl-CoA. Acetyl adenylate + CoA <=> AMP + Acetyl-CoA (R00236, EC 6.2.1.1). Catalysed by acetyl-CoA synthetase: ACSS1, ACSS2.
  Acetaldehyde <=> Acetate. Acetaldehyde + NAD+ + H2O <=> Acetate + NADH + H+ (R00710, EC 1.2.1.3). Catalysed by aldehyde dehydrogenase family 9 member A1: ALDH9A1; aldehyde dehydrogenase family 7 member A1: ALDH7A1.
  Pyruvate <=> Acetyl-CoA. Pyruvate + CoA + NAD+ <=> Acetyl-CoA + CO2 + NADH + H+ (R00209, EC 1.2.1.104). Catalysed by pyruvate dehydrogenase E1 component subunit beta: PDHB (128793959); dihydrolipoyl dehydrogenase: DLD; pyruvate dehydrogenase E2 component (dihydrolipoyllysine-residue acetyltransferase): DLAT (128799144).
  Pyruvate <=> (S)-Lactate. (S)-Lactate + NAD+ <=> Pyruvate + NADH + H+ (R00703, EC 1.1.1.27). Catalysed by L-lactate dehydrogenase: LDHB (128788708), 128789674.
  Pyruvate <=> L-Cysteine. L-Cysteine + H2O <=> Hydrogen sulfide + Pyruvate + Ammonia (R00782, EC 4.4.1.13). Catalysed by kynurenine---oxoglutarate transaminase / cysteine-S-conjugate beta-lyase / glutamine---phenylpyruvate transaminase: KYAT1.
  L-Cystine <=> Thiocysteine. L-Cystine + H2O <=> Pyruvate + Ammonia + Thiocysteine (R02408, EC 4.4.1.13). Catalysed by kynurenine---oxoglutarate transaminase / cysteine-S-conjugate beta-lyase / glutamine---phenylpyruvate transaminase: KYAT1.
  L-Cysteate <=> 3-Sulfopyruvate. L-Cysteate + 2-Oxoglutarate <=> 3-Sulfopyruvate + L-Glutamate (R02433, EC 2.6.1.1). Catalysed by aspartate aminotransferase, mitochondrial: GOT2.
  3-Sulfinylpyruvate <=> 3-Sulfino-L-alanine. 3-Sulfino-L-alanine + 2-Oxoglutarate <=> 3-Sulfinylpyruvate + L-Glutamate (R02619, EC 2.6.1.1). Catalysed by aspartate aminotransferase, mitochondrial: GOT2.
  L-Cysteine + [Enzyme]-cysteine <=> [Enzyme]-S-sulfanylcysteine. [Enzyme]-cysteine + L-Cysteine <=> [Enzyme]-S-sulfanylcysteine + L-Alanine (R07460, EC 2.8.1.7). Catalysed by cysteine desulfurase: NFS1 (128796475).
  3-Sulfino-L-alanine <=> Hypotaurine. 3-Sulfino-L-alanine <=> Hypotaurine + CO2 (R02466, EC 4.1.1.15). Catalysed by glutamate decarboxylase: GAD1, GAD2.
  Taurine <=> L-Cysteate. L-Cysteate <=> Taurine + CO2 (R01682, EC 4.1.1.15). Catalysed by glutamate decarboxylase: GAD1, GAD2.
  Mercaptopyruvate <=> L-Cysteine. L-Cysteine + 2-Oxoglutarate <=> Mercaptopyruvate + Glutamate (R00896, EC 2.6.1.1). Catalysed by aspartate aminotransferase, mitochondrial: GOT2.
  Phosphoenolpyruvate <=> Pyruvate. Nucleoside triphosphate + Pyruvate <=> NDP + Phosphoenolpyruvate (R02320, EC 2.7.1.40). Catalysed by pyruvate kinase: PKM.
  2-Oxoglutarate <=> Succinyl-CoA. 2-Oxoglutarate + CoA + NAD+ <=> Succinyl-CoA + CO2 + NADH + H+ (R08549, EC 1.2.1.105). Catalysed by 2-oxoglutarate dehydrogenase E1 component: OGDHL, OGDH; dihydrolipoyl dehydrogenase: DLD; 2-oxoglutarate dehydrogenase E2 component (dihydrolipoamide succinyltransferase): DLST.
  D-Glutamate <=> D-Glutamine. D-Glutamine + H2O <=> D-Glutamate + Ammonia (R01579, EC 3.5.1.2). Catalysed by glutaminase: GLS.
  D-Glutamate <=> 5-Oxo-D-proline. D-Glutamate <=> 5-Oxo-D-proline + H2O (R01583, EC 4.2.1.48). Catalysed by D-glutamate cyclase: DGLUCY (128789225).
  trans,trans-Farnesyl diphosphate <=> Squalene. 2 trans,trans-Farnesyl diphosphate + NADPH + H+ <=> Squalene + 2 Diphosphate + NADP+ (R06223, EC 2.5.1.21). Catalysed by farnesyl-diphosphate farnesyltransferase: FDFT1.
  Desmosterol <=> Cholesterol. Cholesterol + NADP+ <=> Desmosterol + H+ + NADPH (R01457, EC 1.3.1.72). Catalysed by Delta24-sterol reductase: DHCR24.
  7-Dehydrodesmosterol <=> 7-Dehydrocholesterol. 7-Dehydrodesmosterol + NADPH + H+ <=> 7-Dehydrocholesterol + NADP+ (R07507, EC 1.3.1.72). Catalysed by Delta24-sterol reductase: DHCR24.
  Lathosterol <=> 5alpha-Cholesta-7,24-dien-3beta-ol. Lathosterol + NADP+ <=> 5alpha-Cholesta-7,24-dien-3beta-ol + NADPH + H+ (R05703, EC 1.3.1.72). Catalysed by Delta24-sterol reductase: DHCR24.
  2-Methylpropanoyl-CoA <=> 2-Methylprop-2-enoyl-CoA. 2-Methylpropanoyl-CoA + Acceptor <=> 2-Methylprop-2-enoyl-CoA + Reduced acceptor (R02661, EC 1.3.8.1, 1.3.8.5, 1.3.8.7). Catalysed by butyryl-CoA dehydrogenase: ACADS; acyl-CoA dehydrogenase: 128782727, ACADM; short-chain 2-methylacyl-CoA dehydrogenase: ACADSB.
  2-Methylprop-2-enoyl-CoA <=> (S)-3-Hydroxyisobutyryl-CoA. 2-Methylprop-2-enoyl-CoA + H2O <=> (S)-3-Hydroxyisobutyryl-CoA (R04224, EC 4.2.1.17). Catalysed by enoyl-CoA hydratase: ECHS1; enoyl-CoA hydratase / 3-hydroxyacyl-CoA dehydrogenase / 3,2-trans-enoyl-CoA isomerase: EHHADH; enoyl-CoA hydratase / long-chain 3-hydroxyacyl-CoA dehydrogenase: HADHA.
  (S)-3-Hydroxyisobutyryl-CoA <=> (S)-3-Hydroxyisobutyrate. (S)-3-Hydroxyisobutyryl-CoA + H2O <=> CoA + (S)-3-Hydroxyisobutyrate (R05064, EC 3.1.2.4). Catalysed by 3-hydroxyisobutyryl-CoA hydrolase: HIBCH.
  (S)-3-Hydroxyisobutyrate <=> (S)-Methylmalonate semialdehyde. (S)-3-Hydroxyisobutyrate + NAD+ <=> (S)-Methylmalonate semialdehyde + NADH + H+ (R05066, EC 1.1.1.31). Catalysed by 3-hydroxyisobutyrate dehydrogenase: HIBADH (128789085).
  (S)-Methylmalonate semialdehyde <=> Propanoyl-CoA. (S)-Methylmalonate semialdehyde + CoA + NAD+ <=> Propanoyl-CoA + CO2 + NADH + H+ (R00935, EC 1.2.1.27). Catalysed by malonate-semialdehyde dehydrogenase (acetylating) / methylmalonate-semialdehyde dehydrogenase: ALDH6A1.
  (S)-Methylmalonate semialdehyde <=> Methylmalonate. (S)-Methylmalonate semialdehyde + NAD+ + H2O <=> Methylmalonate + NADH + H+ (R03869, EC 1.2.1.3). Catalysed by aldehyde dehydrogenase family 9 member A1: ALDH9A1; aldehyde dehydrogenase family 7 member A1: ALDH7A1.
  (S)-Methylmalonate semialdehyde <=> Methylmalonate. Methylmalonate + Hydrogen peroxide <=> (S)-Methylmalonate semialdehyde + Oxygen + H2O (R03871, EC 1.2.3.1). Catalysed by aldehyde oxidase: AOX1.
  2-Methylpropanoyl-CoA <=> [Dihydrolipoyllysine-residue (2-methylpropanoyl)transferase] S-(2-methylpropanoyl)dihydrolipoyllysine. 2-Methylpropanoyl-CoA + Enzyme N6-(dihydrolipoyl)lysine <=> CoA + [Dihydrolipoyllysine-residue (2-methylpropanoyl)transferase] S-(2-methylpropanoyl)dihydrolipoyllysine (R02662, EC 2.3.1.168). Catalysed by 2-oxoisovalerate dehydrogenase E2 component (dihydrolipoyl transacylase): DBT.
  (9Z,12Z,15Z)-Octadecatrienoic acid <=> Phosphatidylcholine. Phosphatidylcholine + H2O <=> 1-Acyl-sn-glycero-3-phosphocholine + (9Z,12Z,15Z)-Octadecatrienoic acid (R07859, EC 3.1.1.4). Catalysed by secretory phospholipase A2: 128784093, PLA2G12A (128786801), PLA2G12B (128791475), PLA2G10 (128796316), PLA2G1B (128797252), 128799049, 128799051, 128799052; phospholipase B1, membrane-associated: PLB1 (128785125); cytosolic phospholipase A2: 128789367, 128789467, PLA2G4F (128789482), PLA2G4A (128792109); calcium-independent phospholipase A2: PLA2G6 (128788441).
  Phosphatidylcholine <=> Phosphatidate. Phosphatidylcholine + H2O <=> Phosphatidate + Choline (R01310, EC 3.1.4.4). Catalysed by phospholipase D1/2: PLD1 (128792855); phospholipase D3/4: PLD4 (128789516).
  3-Fumarylpyruvate <=> Fumarate + Pyruvate. 3-Fumarylpyruvate + H2O <=> Fumarate + Pyruvate (R01085, EC 3.7.1.5). Catalysed by acylpyruvate hydrolase: FAHD1 (128796067).
  Gentisate aldehyde <=> 2,5-Dihydroxybenzoate. 2,5-Dihydroxybenzoate + Hydrogen peroxide <=> Gentisate aldehyde + Oxygen + H2O (R02657, EC 1.2.3.1). Catalysed by aldehyde oxidase: AOX1.
  L-Phenylalanine <=> Phenethylamine. L-Phenylalanine <=> Phenethylamine + CO2 (R00699, EC 4.1.1.28). Catalysed by aromatic-L-amino-acid/L-tryptophan decarboxylase: DDC.
  L-Tyrosine + 3,4-Dihydroxy-L-phenylalanine <=> Dopaquinone. 3,4-Dihydroxy-L-phenylalanine + L-Tyrosine + Oxygen <=> Dopaquinone + 3,4-Dihydroxy-L-phenylalanine + H2O (R02078, EC 1.14.18.1). Catalysed by tyrosinase: TYR.
  4-Coumaryl alcohol <=> p-Hydroxyphenyl lignin (R04007, EC 1.11.1.7). Catalysed by peroxiredoxin 6: PRDX6 (128792040).
  Coniferyl alcohol <=> Guaiacyl lignin (R02596, EC 1.11.1.7). Catalysed by peroxiredoxin 6: PRDX6.
  Sinapyl alcohol <=> Syringyl lignin (R03919, EC 1.11.1.7). Catalysed by peroxiredoxin 6: PRDX6.
  cis-Aconitate <=> Itaconate. cis-Aconitate <=> Itaconate + CO2 (R02243, EC 4.1.1.6). Catalysed by aconitate decarboxylase: ACOD1 (128783713), 128795369.
  3-Phospho-D-glyceroyl phosphate <=> 2,3-Bisphospho-D-glycerate (R01662, EC 5.4.2.4). Catalysed by bisphosphoglycerate/phosphoglycerate mutase: BPGM.
  2,3-Bisphospho-D-glycerate <=> 3-Phospho-D-glycerate. 2,3-Bisphospho-D-glycerate + Protein histidine <=> 3-Phospho-D-glycerate + Protein N(tau)-phospho-L-histidine (R01516, EC 5.4.2.11). Catalysed by bisphosphoglycerate/phosphoglycerate mutase: BPGM.
  2,3-Bisphospho-D-glycerate <=> 2-Phospho-D-glycerate. 2,3-Bisphospho-D-glycerate + H2O <=> 2-Phospho-D-glycerate + Orthophosphate (R09532, EC 3.1.3.80). Catalysed by multiple inositol-polyphosphate phosphatase / 2,3-bisphosphoglycerate 3-phosphatase: MINPP1 (128791562).
  D-Ribulose 5-phosphate <=> D-Ribulose. ATP + D-Ribulose <=> ADP + D-Ribulose 5-phosphate (R01526, EC 2.7.1.47). Catalysed by D-ribulokinase: FGGY (128792386).
  GTP <=> GMP. GTP + H2O <=> GMP + Diphosphate (R00426, EC 3.6.1.9). Catalysed by ectonucleotide pyrophosphatase/phosphodiesterase family member 1/3: ENPP1, ENPP3.
  GMP <=> GDP. GDP + H2O <=> GMP + Orthophosphate (R00328, EC 3.6.1.6). Catalysed by ectonucleoside triphosphate diphosphohydrolase 5/6: ENTPD6 (128786083), ENTPD5 (128789774); soluble calcium-activated nucleotidase 1: CANT1 (128797596); ectonucleoside triphosphate diphosphohydrolase 4: ENTPD4 (128800995).
  GDP <=> GTP. GTP + Pyruvate <=> GDP + Phosphoenolpyruvate (R00430, EC 2.7.1.40). Catalysed by pyruvate kinase: PKM.
  GTP <=> 3',5'-Cyclic GMP. GTP <=> 3',5'-Cyclic GMP + Diphosphate (R00434, EC 4.6.1.1, 4.6.1.2). Catalysed by adenylate cyclase 1: ADCY1 (128793496); adenylate cyclase 2: ADCY2 (128784440); adenylate cyclase 5: ADCY5 (128790848); adenylate cyclase 6: ADCY6 (128801516); adenylate cyclase 7: ADCY7 (128793578); adenylate cyclase 8: ADCY8 (128796809); adenylate cyclase 9: ADCY9 (128796024); guanylate cyclase soluble subunit alpha: GUCY1A2 (128784055), GUCY1A1 (128786759); guanylate cyclase soluble subunit beta: GUCY1B1 (128786768), 128792856; heat-stable enterotoxin receptor: GUCY2C (128788431); atrial natriuretic peptide receptor 1: NPR1 (128801128).
  3',5'-Cyclic GMP <=> GMP. 3',5'-Cyclic GMP + H2O <=> GMP (R01234, EC 3.1.4.17, 3.1.4.35). Catalysed by dual 3',5'-cyclic-AMP and -GMP phosphodiesterase 11: PDE11A (128790650); calcium/calmodulin-dependent 3',5'-cyclic nucleotide phosphodiesterase: PDE1A (128790761), PDE1C (128797098), PDE1B (128801554); rod cGMP-specific 3',5'-cyclic phosphodiesterase subunit beta: PDE6B (128802394); cone cGMP-specific 3',5'-cyclic phosphodiesterase subunit alpha': PDE6C (128791854); retinal rod rhodopsin-sensitive cGMP 3',5'-cyclic phosphodiesterase subunit delta: PDE6D (128792652); retinal rod rhodopsin-sensitive cGMP 3',5'-cyclic phosphodiesterase subunit gamma: PDE6G (128797782); retinal cone rhodopsin-sensitive cGMP 3',5'-cyclic phosphodiesterase subunit gamma: PDE6H (128788616); high affinity cGMP-specific 3',5'-cyclic phosphodiesterase 9: PDE9A (128784519); cGMP-specific 3',5'-cyclic phosphodiesterase: PDE5A (128786639); cGMP-dependent 3',5'-cyclic phosphodiesterase: PDE2A (128784111); cAMP and cAMP-inhibited cGMP 3',5'-cyclic phosphodiesterase 10: PDE10A (128786234).
  Xanthosine 5'-phosphate <=> Xanthosine. Xanthosine 5'-phosphate + H2O <=> Xanthosine + Orthophosphate (R02719, EC 3.1.3.5). Catalysed by 5'-nucleotidase: NT5C1B, 128789252, NT5C2, NT5M, NT5C, NT5C1A, 128801037; 5'-nucleotidase: NT5E.
  1,7-Dimethylxanthine <=> 1,7-Dimethyluric acid. 1,7-Dimethylxanthine + Oxygen + H2O <=> 1,7-Dimethyluric acid + Hydrogen peroxide (R07977, EC 1.17.3.2). Catalysed by xanthine dehydrogenase/oxidase: XDH.
  Deoxyguanosine <=> dGMP. ATP + Deoxyguanosine <=> ADP + dGMP (R01967, EC 2.7.1.113). Catalysed by deoxycitidine/deoxyadenosine/deoxyguanosine kinase: DCK (128787570), 128795472.
  Deoxyguanosine <=> dGMP. dGMP + H2O <=> Deoxyguanosine + Orthophosphate (R01968, EC 3.1.3.5, 3.1.3.89). Catalysed by 5'-nucleotidase: NT5C1B, 128789252, NT5C2, NT5M, NT5C, NT5C1A, 128801037; 5'-deoxynucleotidase: HDDC2 (128785760); 5'-nucleotidase: NT5E.
  Tetrahydrofolate <=> 10-Formyltetrahydrofolate. 10-Formyltetrahydrofolate + NADP+ + H2O <=> Tetrahydrofolate + CO2 + NADPH + H+ (R00941, EC 1.5.1.6). Catalysed by formyltetrahydrofolate dehydrogenase: ALDH1L2 (128788273).
  5,10-Methylenetetrahydrofolate <=> 5-Methyltetrahydrofolate. 5-Methyltetrahydrofolate + NADP+ <=> 5,10-Methylenetetrahydrofolate + NADPH + H+ (R01224, EC 1.5.1.53). Catalysed by methylenetetrahydrofolate reductase (NADPH): MTHFR (128798855).
  Folinic acid <=> 5,10-Methenyltetrahydrofolate. ATP + Folinic acid + H+ <=> ADP + Orthophosphate + 5,10-Methenyltetrahydrofolate (R02301, EC 6.3.3.2). Catalysed by 5-formyltetrahydrofolate cyclo-ligase: MTHFS (128794933).
  Tetrahydrofolate <=> 10-Formyltetrahydrofolate. L-Methionyl-tRNA + 10-Formyltetrahydrofolate <=> Tetrahydrofolate + N-Formylmethionyl-tRNA (R03940, EC 2.1.2.9). Catalysed by methionyl-tRNA formyltransferase: MTFMT (128794945).
  Tetrahydrofolate <=> 5,10-Methenyltetrahydrofolate. 5'-Phosphoribosylglycinamide + 5,10-Methenyltetrahydrofolate + H2O <=> 5'-Phosphoribosyl-N-formylglycinamide + Tetrahydrofolate (R04326, EC 2.1.2.2). Catalysed by phosphoribosylamine--glycine ligase / phosphoribosylglycinamide formyltransferase / phosphoribosylformylglycinamidine cyclo-ligase: GART, 128781646.
  AMP <=> Adenosine. ATP + Adenosine <=> ADP + AMP (R00185, EC 2.7.1.20). Catalysed by adenosine kinase: ADK (128791712).
  AMP <=> Adenine. AMP + Diphosphate <=> Adenine + 5-Phospho-alpha-D-ribose 1-diphosphate (R00190, EC 2.4.2.7). Catalysed by adenine phosphoribosyltransferase: APRT (128793374).
  P1,P4-Bis(5'-adenosyl)tetraphosphate <=> ATP. P1,P4-Bis(5'-adenosyl)tetraphosphate + H2O <=> ATP + AMP (R00184, EC 3.6.1.17). Catalysed by bis(5'-nucleosidyl)-tetraphosphatase: NUDT2 (128782555).
  ATP <=> AMP. ATP + H2O <=> AMP + Diphosphate (R00087, EC 3.6.1.9). Catalysed by ectonucleotide pyrophosphatase/phosphodiesterase family member 1/3: ENPP1, ENPP3.
  ATP <=> 3',5'-Cyclic AMP. ATP <=> 3',5'-Cyclic AMP + Diphosphate (R00089, EC 4.6.1.1). Catalysed by adenylate cyclase 1: ADCY1; adenylate cyclase 2: ADCY2; adenylate cyclase 5: ADCY5; adenylate cyclase 6: ADCY6; adenylate cyclase 7: ADCY7; adenylate cyclase 8: ADCY8; adenylate cyclase 9: ADCY9.
  3',5'-Cyclic AMP <=> AMP. 3',5'-Cyclic AMP + H2O <=> AMP (R00191, EC 3.1.4.17, 3.1.4.53). Catalysed by cAMP-specific phosphodiesterase 4: PDE4B (128792521), 128800672, PDE4D (128802574); dual 3',5'-cyclic-AMP and -GMP phosphodiesterase 11: PDE11A; calcium/calmodulin-dependent 3',5'-cyclic nucleotide phosphodiesterase: PDE1A, PDE1C, PDE1B; cGMP-dependent 3',5'-cyclic phosphodiesterase: PDE2A; high affinity cAMP-specific 3',5'-cyclic phosphodiesterase 7: PDE7B (128785425), PDE7A (128786259); high affinity cAMP-specific and IBMX-insensitive 3',5'-cyclic phosphodiesterase 8: PDE8A (128794507), PDE8B (128802470); cAMP and cAMP-inhibited cGMP 3',5'-cyclic phosphodiesterase 10: PDE10A.
  dATP <=> dADP. dATP + Pyruvate <=> dADP + Phosphoenolpyruvate (R01138, EC 2.7.1.40). Catalysed by pyruvate kinase: PKM.
  dADP <=> dAMP. ATP + dAMP <=> ADP + dADP (R01547, EC 2.7.4.3). Catalysed by adenylate kinase: AK6.
  dAMP <=> Deoxyadenosine. dAMP + H2O <=> Deoxyadenosine + Orthophosphate (R02088, EC 3.1.3.5, 3.1.3.89). Catalysed by 5'-nucleotidase: NT5C1B, 128789252, NT5C2, NT5M, NT5C, NT5C1A, 128801037; 5'-deoxynucleotidase: HDDC2; 5'-nucleotidase: NT5E.
  Deoxyadenosine <=> Deoxyinosine. Deoxyadenosine + H2O <=> Deoxyinosine + Ammonia (R02556, EC 3.5.4.4). Catalysed by adenosine deaminase: ADA.
  dAMP <=> Deoxyadenosine. ATP + Deoxyadenosine <=> ADP + dAMP (R02089, EC 2.7.1.76). Catalysed by deoxycitidine/deoxyadenosine/deoxyguanosine kinase: DCK, 128795472.
  Sulfite <=> Sulfate. Sulfite + Oxygen + H2O <=> Sulfate + Hydrogen peroxide (R00533, EC 1.8.3.1). Catalysed by sulfite oxidase: SUOX (128801552).
  Hydrogen sulfide <=> S-Sulfanylglutathione. Hydrogen sulfide + Glutathione + Quinone <=> S-Sulfanylglutathione + Hydroquinone (R11929, EC 1.8.5.8). Catalysed by eukaryotic sulfide quinone oxidoreductase: SQOR (128794616).
  Cob(I)yrinate a,c diamide <=> Adenosyl cobyrinate a,c diamide. Cob(I)yrinate a,c diamide + ATP <=> Adenosyl cobyrinate a,c diamide + Triphosphate (R05220, EC 2.5.1.17). Catalysed by cob(I)alamin adenosyltransferase: MMAB.
  1-(5'-Phosphoribosyl)-5-amino-4-imidazolecarboxamide <=> 5-Amino-4-imidazolecarboxyamide. 1-(5'-Phosphoribosyl)-5-amino-4-imidazolecarboxamide + Diphosphate <=> 5-Amino-4-imidazolecarboxyamide + 5-Phospho-alpha-D-ribose 1-diphosphate (R04378, EC 2.4.2.7). Catalysed by adenine phosphoribosyltransferase: APRT.
  IMP <=> GMP. IMP + Ammonia + NADP+ <=> GMP + NADPH + H+ (R01134, EC 1.7.1.7). Catalysed by GMP reductase: GMPR (128785734).
  3-Methyl-2-oxobutanoic acid <=> [Dihydrolipoyllysine-residue (2-methylpropanoyl)transferase] S-(2-methylpropanoyl)dihydrolipoyllysine. 3-Methyl-2-oxobutanoic acid + Enzyme N6-(lipoyl)lysine <=> [Dihydrolipoyllysine-residue (2-methylpropanoyl)transferase] S-(2-methylpropanoyl)dihydrolipoyllysine + CO2 (R01701, EC 1.2.4.4). Catalysed by 2-oxoisovalerate dehydrogenase E1 component subunit alpha: BCKDHA.
  2-Oxobutanoate <=> 2-(alpha-Hydroxypropyl)thiamine diphosphate. 2-Oxobutanoate + Thiamin diphosphate <=> 2-(alpha-Hydroxypropyl)thiamine diphosphate + CO2 (R10996, EC 1.2.4.4). Catalysed by 2-oxoisovalerate dehydrogenase E1 component subunit alpha: BCKDHA.
  2-(alpha-Hydroxypropyl)thiamine diphosphate <=> Enzyme N6-(S-propyldihydrolipoyl)lysine. 2-(alpha-Hydroxypropyl)thiamine diphosphate + Enzyme N6-(lipoyl)lysine <=> Enzyme N6-(S-propyldihydrolipoyl)lysine + Thiamin diphosphate (R10997, EC 1.2.4.4). Catalysed by 2-oxoisovalerate dehydrogenase E1 component subunit alpha: BCKDHA.
  (S)-3-Methyl-2-oxopentanoic acid <=> [Dihydrolipoyllysine-residue (2-methylpropanoyl)transferase] S-(2-methylbutanoyl)dihydrolipoyllysine. (S)-3-Methyl-2-oxopentanoic acid + Enzyme N6-(lipoyl)lysine <=> [Dihydrolipoyllysine-residue (2-methylpropanoyl)transferase] S-(2-methylbutanoyl)dihydrolipoyllysine + CO2 (R04225, EC 1.2.4.4). Catalysed by 2-oxoisovalerate dehydrogenase E1 component subunit alpha: BCKDHA.
  (S)-2-Methylbutanoyl-CoA <=> [Dihydrolipoyllysine-residue (2-methylpropanoyl)transferase] S-(2-methylbutanoyl)dihydrolipoyllysine. (S)-2-Methylbutanoyl-CoA + Enzyme N6-(dihydrolipoyl)lysine <=> CoA + [Dihydrolipoyllysine-residue (2-methylpropanoyl)transferase] S-(2-methylbutanoyl)dihydrolipoyllysine (R03174, EC 2.3.1.168). Catalysed by 2-oxoisovalerate dehydrogenase E2 component (dihydrolipoyl transacylase): DBT.
  D-Fructose <=> D-Fructose 6-phosphate. ATP + D-Fructose <=> ADP + D-Fructose 6-phosphate (R00760, EC 2.7.1.1). Catalysed by hexokinase: 128791217, 128800884.
  D-Fructose 1-phosphate <=> Glycerone phosphate. D-Fructose 1-phosphate <=> Glycerone phosphate + D-Glyceraldehyde (R02568, EC 4.1.2.13). Catalysed by fructose-bisphosphate aldolase, class I: ALDOC, ALDOA.
  alpha-D-Glucose <=> beta-D-Glucose (R01602, EC 5.1.3.3). Catalysed by aldose 1-epimerase: GALM.
  beta-D-Glucose <=> beta-D-Glucose 6-phosphate. ATP + beta-D-Glucose <=> ADP + beta-D-Glucose 6-phosphate (R01600, EC 2.7.1.1, 2.7.1.2). Catalysed by hexokinase: 128791217, 128800884; glucokinase: GCK.
  alpha-D-Glucose 6-phosphate <=> alpha-D-Glucose. alpha-D-Glucose 6-phosphate + H2O <=> alpha-D-Glucose + Orthophosphate (R01788, EC 3.1.3.9). Catalysed by glucose-6-phosphatase: G6PC2 (128790449), G6PC3 (128800156), G6PC1 (128800277).
  (Man)1 (Ser/Thr)1 <=> (GlcNAc)1 (Man)1 (Ser/Thr)1. UDP-N-acetyl-D-glucosamine + G13027 <=> UDP + G13026 (R07619, EC 2.4.1.-). Catalysed by beta-1,2-N-acetylglucosaminyltransferase: POMGNT1 (128792091).
  (GlcNAc)1 (Man)1 (Ser/Thr)1 <=> (GlcNAc)2 (Man)1 (Ser/Thr)1. UDP-N-acetyl-D-glucosamine + G13026 <=> UDP + G13028 (R07621, EC 2.4.1.-). Catalysed by mannosyl alpha-1,6-glycoprotein beta-1,6-N-acetyl-glucosaminyltransferase, isozyme B: MGAT5B.
  CTP <=> CMP. CTP + H2O <=> CMP + Diphosphate (R00515, EC 3.6.1.9). Catalysed by ectonucleotide pyrophosphatase/phosphodiesterase family member 1/3: ENPP1, ENPP3.
  CMP <=> Cytidine. CMP + H2O <=> Cytidine + Orthophosphate (R00511, EC 3.1.3.5). Catalysed by 5'-nucleotidase: NT5C1B, 128789252, NT5C2, NT5M, NT5C, NT5C1A, 128801037; 5'-nucleotidase: NT5E.
  Cytidine <=> Uridine. Cytidine + H2O <=> Uridine + Ammonia (R01878, EC 3.5.4.5). Catalysed by cytidine deaminase: CDA (128799021).
  Uracil <=> Pseudouridine 5'-phosphate. Uracil + D-Ribose 5-phosphate <=> Pseudouridine 5'-phosphate + H2O (R01055, EC 4.2.1.70). Catalysed by pseudouridylate synthase / pseudouridine kinase: 128788448.
  CMP <=> Cytidine. ATP + Cytidine <=> ADP + CMP (R00513, EC 2.7.1.48). Catalysed by uridine kinase: 128785673, UCK2 (128792376), UCKL1 (128796761), UCK1 (128798533).
  CMP <=> Cytidine. UTP + Cytidine <=> UDP + CMP (R00516). Catalysed by uridine kinase: 128785673, UCK2, UCKL1, UCK1.
  CMP <=> Cytidine. GTP + Cytidine <=> GDP + CMP (R00517, EC 2.7.1.48). Catalysed by uridine kinase: 128785673, UCK2, UCKL1, UCK1.
  CMP <=> Cytidine. dATP + Cytidine <=> dADP + CMP (R01548). Catalysed by uridine kinase: 128785673, UCK2, UCKL1, UCK1.
  CMP <=> Cytidine. dGTP + Cytidine <=> dGDP + CMP (R02091). Catalysed by uridine kinase: 128785673, UCK2, UCKL1, UCK1.
  CMP <=> Cytidine. dCTP + Cytidine <=> dCDP + CMP (R02371). Catalysed by uridine kinase: 128785673, UCK2, UCKL1, UCK1.
  CMP <=> Cytidine. dUTP + Cytidine <=> dUDP + CMP (R02372). Catalysed by uridine kinase: 128785673, UCK2, UCKL1, UCK1.
  dUDP <=> dUMP. ATP + dUMP <=> ADP + dUDP (R02098, EC 2.7.4.9). Catalysed by dTMP kinase: DTYMK.
  L-Lysine + Biotin <=> Biocytin. Biocytin + H2O <=> Biotin + L-Lysine (R01077, EC 3.5.1.12). Catalysed by biotinidase: BTD (128787693).
  D-Proline <=> 1-Pyrroline-2-carboxylate. D-Proline + Oxygen <=> 1-Pyrroline-2-carboxylate + Hydrogen peroxide (R02894, EC 1.4.3.3). Catalysed by D-amino-acid oxidase: DAO.
  (S)-2,3,4,5-Tetrahydropyridine-2-carboxylate <=> L-Pipecolate. L-Pipecolate + Oxygen <=> (S)-2,3,4,5-Tetrahydropyridine-2-carboxylate + Hydrogen peroxide (R02204, EC 1.5.3.7). Catalysed by sarcosine oxidase / L-pipecolate oxidase: PIPOX.
  L-Serine <=> D-Serine (R00589, EC 5.1.1.18). Catalysed by serine racemase: SRR (128797906).
  Uroporphyrinogen I <=> Coproporphyrinogen I. Uroporphyrinogen I <=> Coproporphyrinogen I + 4 CO2 (R04972, EC 4.1.1.37). Catalysed by uroporphyrinogen decarboxylase: UROD.
  Heme <=> Biliverdin. Heme + 3 [Reduced NADPH---hemoprotein reductase] + 3 Oxygen <=> Biliverdin + CO + Fe2+ + 3 [Oxidized NADPH---hemoprotein reductase] + 3 H2O (R00311, EC 1.14.14.18). Catalysed by heme oxygenase 1: HMOX1 (128788730).
  Heme <=> Heme O. Heme + H2O + trans,trans-Farnesyl diphosphate <=> Heme O + Diphosphate (R07411, EC 2.5.1.141). Catalysed by heme o synthase: 128797626.
  alpha-D-Ribose 1-phosphate <=> D-Ribose 5-phosphate (R01057, EC 5.4.2.2). Catalysed by phosphoglucomutase: PGM1.
  UMP <=> UTP. UTP + H2O <=> UMP + Diphosphate (R00662, EC 3.6.1.9). Catalysed by ectonucleotide pyrophosphatase/phosphodiesterase family member 1/3: ENPP1, ENPP3.
  UMP <=> Uridine. UMP + H2O <=> Uridine + Orthophosphate (R00963, EC 3.1.3.5). Catalysed by 5'-nucleotidase: NT5C1B, 128789252, NT5C2, NT5M, NT5C, NT5C1A, 128801037; 5'-nucleotidase: NT5E.
  UMP <=> Uridine. UTP + Uridine <=> UDP + UMP (R00967). Catalysed by uridine kinase: 128785673, UCK2, UCKL1, UCK1.
  UMP <=> Uridine. GTP + Uridine <=> GDP + UMP (R00968, EC 2.7.1.48). Catalysed by uridine kinase: 128785673, UCK2, UCKL1, UCK1.
  UMP <=> Uridine. ITP + Uridine <=> IDP + UMP (R00970). Catalysed by uridine kinase: 128785673, UCK2, UCKL1, UCK1.
  UMP <=> Uridine. dGTP + Uridine <=> dGDP + UMP (R01880). Catalysed by uridine kinase: 128785673, UCK2, UCKL1, UCK1.
  UMP <=> Uridine. dTTP + Uridine <=> dTDP + UMP (R02097). Catalysed by uridine kinase: 128785673, UCK2, UCKL1, UCK1.
  UMP <=> Uridine. dCTP + Uridine <=> dCDP + UMP (R02327). Catalysed by uridine kinase: 128785673, UCK2, UCKL1, UCK1.
